Histidine metabolism in an organism or community that the file does not name
Subsystem of E. coli iJR904 (bioasp/meneco-pp), a genome-scale metabolic model of an organism or community that the file does not name. It holds 7 reactions.
The model file names no subsystems; reactions are grouped by the subsystem or pathway that their identifiers have in BiGG, VMH, KEGG or MetaCyc, so a group may be only a fragment of its pathway.

- D-erythro-1-(Imidazol-4-yl)glycerol 3-phosphate => 3-(Imidazol-4-yl)-2-oxopropyl phosphate + H2O in the cytosol. Imidazoleglycerol-phosphate dehydratase (EC 4.2.1.19), no gene assigned.
- glu-L + 3-(Imidazol-4-yl)-2-oxopropyl phosphate => 2-Oxoglutarate + L-Histidinol phosphate in the cytosol. Histidinol-phosphate transaminase (EC 2.6.1.9), no gene assigned.
- H2O + L-Histidinol phosphate => Phosphate + L-Histidinol in the cytosol. Histidinol-phosphatase (EC 3.1.3.15), no gene assigned.
- H2O + 1-(5-Phosphoribosyl)-ATP => 1-(5-Phosphoribosyl)-AMP + H+ + Diphosphate in the cytosol. Phosphoribosyl-ATP pyrophosphatase (EC 3.6.1.31), no gene assigned.
- H2O + 1-(5-Phosphoribosyl)-AMP => 1-(5-Phosphoribosyl)-5-[(5-phosphoribosylamino)methylideneamino]imidazole-4-carboxamide in the cytosol. Phosphoribosyl-AMP cyclohydrolase (EC 3.5.4.19), no gene assigned.
- 1-(5-Phosphoribosyl)-5-[(5-phosphoribosylamino)methylideneamino]imidazole-4-carboxamide <=> 5-[(5-phospho-1-deoxyribulos-1-ylamino)methylideneamino]-1-(5-phosphoribosyl)imidazole-4-carboxamide in the cytosol. 1-(5-phosphoribosyl)-5-[(5-phosphoribosylamino)methylideneamino)imidazole-4-carboxamide isomerase (EC 5.3.1.16), no gene assigned.
- ATP C10H12N5O13P3 + Alpha-D-Ribose 5-phosphate <=> H+ + AMP C10H12N5O7P + 5-Phospho-alpha-D-ribose 1-diphosphate in the cytosol. Phosphoribosylpyrophosphate synthetase (EC 2.7.6.1), no gene assigned.